azospira_genomic (mishakula-group/community_sampling): phosphopantothenate biosynthesis I
Organism: an organism or community that the file does not name
6 reactions and 3 genes.
The model file names no subsystems; reactions are grouped by the subsystem or pathway that their identifiers have in BiGG, VMH, KEGG or MetaCyc, so a group may be only a fragment of its pathway.

1. 2-dehydropantoate formaldehyde-lyase (3-methyl-2-oxobutanoate-forming), EC 2.1.2.11
   Formaldehyde0 [oryzae_c] + 3-Methyl-2-oxobutanoate0 [oryzae_c] + 0.01 oryzae__2DHPFALDL_oryzae_c lower bound [fraction_reaction] -> 2-Dehydropantoate0 [oryzae_c]
   Genes: oryzae_NC_016616_1_1534978_1534169

2. 5,10-Methylenetetrahydrofolate:3-methyl-2-oxobutanoate hydroxymethyltransferase, EC 2.1.2.11
   H2O0 [oryzae_c] + 5-10-Methylenetetrahydrofolate0 [oryzae_c] + 3-Methyl-2-oxobutanoate0 [oryzae_c] + 0.01 oryzae_MOHMT_oryzae_c upper bound [fraction_reaction] <-> Tetrahydrofolate0 [oryzae_c] + 2-Dehydropantoate0 [oryzae_c] + 0.01 oryzae_MOHMT_oryzae_c lower bound [fraction_reaction]
   Genes: oryzae_NC_016616_1_1534978_1534169

3. (R)-Pantoate:beta-alanine ligase (AMP-forming), EC 6.3.2.1
   ATP0 [oryzae_c] + beta-Alanine0 [oryzae_c] + Pantoate0 [oryzae_c] + 0.01 oryzae_PANTS_oryzae_c upper bound [fraction_reaction] -> PPi0 [oryzae_c] + 2 H+0 [oryzae_c] + AMP0 [oryzae_c] + PAN0 [oryzae_c]
   Genes: oryzae_NC_016616_1_1534109_1533288

4. ATP:pantothenate 4'-phosphotransferase, EC 2.7.1.33
   ATP0 [oryzae_c] + PAN0 [oryzae_c] + 0.01 oryzae_PNTK_oryzae_c upper bound [fraction_reaction] -> H+0 [oryzae_c] + ADP0 [oryzae_c] + 4-phosphopantothenate0 [oryzae_c]
   Genes: oryzae_NC_016616_1_1086552_1087307

5. ATP:pantothenate 4'-phosphotransferase, EC 2.7.1.33
   ATP0 [oryzae_c] + Pantetheine0 [oryzae_c] + 0.01 oryzae_APNPT_oryzae_c upper bound [fraction_reaction] -> H+0 [oryzae_c] + ADP0 [oryzae_c] + Phosphopantetheine0 [oryzae_c]
   Genes: oryzae_NC_016616_1_1086552_1087307

6. ATP:pantothenate 4'-phosphotransferase, EC 2.7.1.33
   ATP0 [oryzae_c] + N-Pantothenoylcysteine0 [oryzae_c] + 0.01 oryzae_APCPT_oryzae_c upper bound [fraction_reaction] -> H+0 [oryzae_c] + ADP0 [oryzae_c] + (R)-4'-Phosphopantothenoyl-Lysteine0 [oryzae_c]
   Genes: oryzae_NC_016616_1_1086552_1087307

Genes: oryzae_NC_016616_1_1534978_1534169, oryzae_NC_016616_1_1534109_1533288, oryzae_NC_016616_1_1086552_1087307